Tepidimicrobiaceae_MAG_12_testmultiplegenomes (TheMEMOLab/SalmonMicrobialGenomeAtlas_SMGA): genome-scale metabolic model of an organism or community that the file does not name
File Tepidimicrobiaceae_MAG_12_testmultiplegenomes.mat in the GitHub repository TheMEMOLab/SalmonMicrobialGenomeAtlas_SMGA.
Created by DEMETER, Molecular Systems Physiology group

The model has 619 reactions, 638 metabolites and 305 genes. Metabolites by compartment: cytosol 547, extracellular space 91.

Subsystems (reactions, genes):
- Exchange/demand reaction: 97, 72
- Transport, extracellular: 95, 35
- Glycerophospholipid metabolism: 48, 5
- Cell wall biosynthesis: 38, 23
- Nucleotide interconversion: 36, 18
- Lipopolysaccharide biosynthesis: 30, 0
- Fatty acid synthesis: 21, 3
- Peptide metabolism: 18, 1
- Pyrimidine synthesis: 17, 4
- Glycolysis/gluconeogenesis: 14, 10
- Glycine, serine, alanine, and threonine metabolism: 12, 14
- Vitamin B12 metabolism: 11, 2
- Folate metabolism: 10, 8
- Purine synthesis: 9, 9
- CoA synthesis: 8, 3
- Methionine and cysteine metabolism: 8, 7
- Terpenoid backbone biosynthesis: 8, 2
- Pentose phosphate pathway: 8, 9
- Pyruvate metabolism: 7, 10
- Ubiquinone and other terpenoid-quinone biosynthesis: 7, 1
- Aminosugar metabolism: 7, 7
- NAD metabolism: 7, 3
- Phenylalanine metabolism: 5, 6
- Pyrimidine catabolism: 5, 3
- Lysine metabolism: 5, 5
- Arginine and proline metabolism: 4, 8
- Nucleotide salvage pathway: 4, 3
- Glutamate metabolism: 4, 4
- Cholesterol metabolism: 4, 2
- Squalene and cholesterol synthesis: 4, 0
- Valine, leucine, and isoleucine metabolism: 4, 2
- Fructose and mannose metabolism: 4, 3
- Vitamin B6 metabolism: 4, 1
- Fatty acid oxidation: 3, 2
- Urea cycle: 3, 3
- Reactions with no subsystem: 3, 3
- Biotin metabolism: 3, 1
- Vitamin B2 metabolism: 3, 3
- Ascorbate and aldarate metabolism: 3, 2
- Heme synthesis: 3, 0
- Citric acid cycle: 3, 8
- Inositol phosphate metabolism: 2, 2
- Pentose and glucuronate interconversions: 2, 2
- Tryptophan metabolism: 2, 3
- Alanine and aspartate metabolism: 2, 6
- Glutathione metabolism: 2, 1
- Nucleotide sugar metabolism: 2, 0
- Galactose metabolism: 2, 3
- Histidine metabolism: 2, 2
- Tyrosine metabolism: 2, 3
- Sulfur metabolism: 2, 1
- Purine catabolism: 1, 1
- Miscellaneous: 1, 0
- Nitrogen metabolism: 1, 1
- Biosynthesis of siderophore group nonribosomal peptides: 1, 1
- Oxidative phosphorylation: 1, 0
- Propanoate metabolism: 1, 1
- Lipoate metabolism: 1, 1
- ROS detoxification: 1, 1
- Thiamine metabolism: 1, 1
- Others: 1, 1
- Unassigned: 1, 2
- CoA catabolism: 1, 1